# Mismatch repair - Pseudomonas sp. TCU-HL1
KEGG pathway pset03430
Organism: Pseudomonas sp. TCU-HL1 (Prokaryotes > Bacteria > other Gammaproteobacteria > Pseudomonas)
Projected from a reference pathway through KEGG orthologs, so not all of it need apply to this organism.
Class: Genetic Information Processing > Replication and repair

[Genes]
* THL1_4536: DNA mismatch repair protein MutS [K03555]
* THL1_5212: DNA mismatch repair protein [K03572]
* THL1_5701: DNA-dependent helicase II [K03657; EC 5.6.2.4]
* THL1_5437: hypothetical protein [K03657; EC 5.6.2.4]
* THL1_1290: exonuclease I [K01141; EC 3.1.11.1]
* THL1_1207: exodeoxyribonuclease [K03601; EC 3.1.11.6]
* THL1_786: exodeoxyribonuclease VII small subunit [K03602; EC 3.1.11.6]
* THL1_4646: single-stranded DNA-specific exonucleaseRecJ [K07462; EC 3.1.-.-]
* THL1_733: single-stranded DNA-binding protein [K03111]
* THL1_4555: DNA polymerase III subunit alpha [K02337; EC 2.7.7.7]
* THL1_2: DNA polymerase III subunit beta [K02338; EC 2.7.7.7]
* THL1_1941: DNA polymerase III subunit gamma/tau [K02343; EC 2.7.7.7]
* THL1_857: DNA polymerase III subunit delta [K02340; EC 2.7.7.7]
* THL1_3745: DNA polymerase III subunit delta' [K02341; EC 2.7.7.7]
* THL1_3616: DNA polymerase III epsilon subunit [K02342; EC 2.7.7.7]
* THL1_420: DNA polymerase III subunit epsilon [K02342; EC 2.7.7.7]
* THL1_901: DNA polymerase III subunit epsilon [K02342; EC 2.7.7.7]
* THL1_1169: DNA polymerase III subunit chi [K02339; EC 2.7.7.7]
* THL1_318: DNA ligase [K01972; EC 6.5.1.2]
* THL1_1923: NAD-dependent DNA ligase LigA [K01972; EC 6.5.1.2]
